Toluene degradation - Janthinobacterium sp. Marseille
KEGG pathway mms00623
Organism: Janthinobacterium sp. Marseille (Prokaryotes > Bacteria > Betaproteobacteria > Janthinobacterium)
Projected from a reference pathway through KEGG orthologs, so not all of it need apply to this organism.
Only part of this genome's gene assignments is listed here.
Class: Metabolism > Xenobiotics biodegradation and metabolism

[Reactions]
- 3-Chloro-2-methyldienelactone => 3-Chloro-2-methylmaleylacetate. 3-Chloro-2-methyldienelactone + H2O <=> 3-Chloro-2-methylmaleylacetate (R09220, EC 3.1.1.45). Catalysed by carboxymethylenebutenolidase: mma_0324.
- 2-Chloro-5-methyl-cis-dienelactone => 2-Chloro-5-methylmaleylacetate. 2-Chloro-5-methyl-cis-dienelactone + H2O <=> 2-Chloro-5-methylmaleylacetate (R09222, EC 3.1.1.45). Catalysed by carboxymethylenebutenolidase: mma_0324.
